blankName (saracardoso/Metabolic_Models): Transport reactions (part 7 of 22)
Organism: Homo sapiens
4034 reactions and 586 genes.

- arginine [cytosol] + H+ [extracellular] + methionine [extracellular] -> arginine [extracellular] + H+ [cytosol] + methionine [cytosol]. Transport of Methionine by Y+Lat1 Or Y+Lat2 with Symporter of H, encoded by (SLC7A6 and SLC3A2) or (SLC7A7 and SLC3A2). PMID 11546643, 18195088. MetaNetX MNXR101494.
- methionine [cytosol] -> methionine [mitochondria]. MAR05112, no gene assigned. PMID 911815, 12930836, 16288981. MetaNetX MNXR101493.
- chloride [extracellular] + methionine [extracellular] + Na+ [extracellular] -> chloride [cytosol] + methionine [cytosol] + Na+ [cytosol]. Methionine Transport by B0At3, encoded by CLTRN and SLC6A18. Closed in the default model.
- Na+ [extracellular] + ornithine [cytosol] + tryptophan [extracellular] -> Na+ [cytosol] + ornithine [extracellular] + tryptophan [cytosol]. MAR05854, encoded by SLC7A6. PMID 14770309, 14770310. MetaNetX MNXR105850. Closed in the default model.
- ornithine [extracellular] + serine [cytosol] -> ornithine [cytosol] + serine [extracellular]. MAR05942, encoded by SLC7A9 and SLC7A6 and SLC3A1. PMID 14770309, 14770310. MetaNetX MNXR105937. Closed in the default model.
- Na+ [extracellular] + ornithine [cytosol] + phenylalanine [extracellular] -> Na+ [cytosol] + ornithine [extracellular] + phenylalanine [cytosol]. MAR05859, encoded by SLC7A6. PMID 14770309, 14770310. MetaNetX MNXR105855. Closed in the default model.
- ornithine [extracellular] + tryptophan [cytosol] -> ornithine [cytosol] + tryptophan [extracellular]. MAR05944, encoded by SLC7A9 and SLC7A6 and SLC3A1. PMID 14770309, 14770310. MetaNetX MNXR105939. Closed in the default model.
- Na+ [extracellular] + ornithine [cytosol] + tyrosine [extracellular] -> Na+ [cytosol] + ornithine [extracellular] + tyrosine [cytosol]. MAR05864, encoded by SLC7A6. PMID 14770309, 14770310. MetaNetX MNXR105860. Closed in the default model.
- ornithine [extracellular] + phenylalanine [cytosol] -> ornithine [cytosol] + phenylalanine [extracellular]. MAR05945, encoded by SLC7A9 and SLC7A6 and SLC3A1. PMID 14770309, 14770310. MetaNetX MNXR105940. Closed in the default model.
- leucine [extracellular] + Na+ [extracellular] + ornithine [cytosol] -> leucine [cytosol] + Na+ [cytosol] + ornithine [extracellular]. MAR05874, encoded by SLC7A6. PMID 14770309, 14770310. MetaNetX MNXR105870. Closed in the default model.
- leucine [cytosol] + Na+ [extracellular] + threonine [extracellular] -> leucine [extracellular] + Na+ [cytosol] + threonine [cytosol]. MAR05791, encoded by SLC7A6. PMID 14770309, 14770310. MetaNetX MNXR105789. Closed in the default model.
- chloride [extracellular] + leucine [extracellular] + 2 Na+ [extracellular] -> chloride [cytosol] + leucine [cytosol] + 2 Na+ [cytosol]. MAR09595, encoded by SLC6A9 or SLC6A14. Closed in the default model.
- leucine [cytosol] + lysine [extracellular] -> leucine [extracellular] + lysine [cytosol]. MAR05916, encoded by SLC7A9 and SLC7A6 and SLC3A1. PMID 14770309, 14770310. MetaNetX MNXR105912. Closed in the default model.
- arginine [cytosol] + H+ [extracellular] + leucine [extracellular] -> arginine [extracellular] + H+ [cytosol] + leucine [cytosol]. Transport of Leucine by Y+Lat1 Or Y+Lat2 with Symporter of H, encoded by (SLC7A6 and SLC3A2) or (SLC7A7 and SLC3A2). PMID 11546643, 18195088. MetaNetX MNXR101059.
- leucine [cytosol] + ornithine [extracellular] -> leucine [extracellular] + ornithine [cytosol]. MAR05948, encoded by SLC7A9 and SLC7A6 and SLC3A1. PMID 14770309, 14770310. Closed in the default model.
- chloride [extracellular] + leucine [extracellular] + Na+ [extracellular] -> chloride [cytosol] + leucine [cytosol] + Na+ [cytosol]. Leucine Transport by B0At3, encoded by CLTRN and SLC6A18. Closed in the default model.
- leucine [cytosol] + H+ [inner mitochondria] -> H+ [mitochondria] + leucine [mitochondria]. MAR05109, no gene assigned. MetaNetX MNXR101057. Closed in the default model.
- leucine [cytosol] <-> leucine [mitochondria]. Transport of L-Leucine, Mitochondrial (EC 1.1.1.28), no gene assigned. PMID 11004451. MetaNetX MNXR101057.
- L-dopa [extracellular] + leucine [cytosol] -> L-dopa [cytosol] + leucine [extracellular]. Transport of 3, 4-Dihydroxy-L-Phenylalanine by Lat1 in Association with 4F2Hc, Across the Apical Surface of the Membranes, encoded by SLC7A5 and SLC3A2. PMID 19035290, 12634921, 11901210. MetaNetX MNXR94837.
- L-dopa [cytosol] -> L-dopa [extracellular]. MAR08081, encoded by SLC16A10. MetaNetX MNXR94838. Closed in the default model.
- leucine [cytosol] + 3-O-methyldopa [extracellular] <-> 3-O-methyldopa [cytosol] + leucine [extracellular]. Transport of 3-O-Methyldopa, no gene assigned. PMID 2095572.
- 3-O-methyldopa [cytosol] -> 3-O-methyldopa [mitochondria]. Transport of 3-Methoxy-Tyrosine into Mitochondrial, no gene assigned. Closed in the default model.
- cystine [extracellular] + leucine [cytosol] -> cystine [cytosol] + leucine [extracellular]. Transport of L-Cystine in Exchange of L-Leucine by B0, +At Transporter, encoded by SLC7A9 and SLC3A1. PMID 10958334, 19184091, 18195088, 11546643. MetaNetX MNXR97016. Closed in the default model.
- leucine [cytosol] + kynurenine [extracellular] -> kynurenine [cytosol] + leucine [extracellular]. Transport of L-Kynurenine (EC 5.1.3.1), encoded by SLC43A1. Closed in the default model.
- phenylalanine [cytosol] + kynurenine [extracellular] <-> kynurenine [cytosol] + phenylalanine [extracellular]. Transport of L-Kynurenine, encoded by SLC7A8.
- Na+ [extracellular] + phenylalanine [extracellular] -> Na+ [cytosol] + phenylalanine [cytosol]. MAR05319, encoded by SLC7A2 or SLC38A1 or SLC38A2 or SLC38A4 or SLC7A1 or SLC7A3 or SLC6A19 or SLC6A14. MetaNetX MNXR102636. Closed in the default model.
- phenylalanine [cytosol] -> phenylalanine [extracellular]. MAR05082, encoded by (SLC7A8 and SLC3A2) or SLC7A2 or SLC7A5 or SLC16A10 or SLC36A1 or SLC7A1 or SLC43A1 or SLC7A7 or SLC7A3 or SLC43A2. PMID 12930836, 16288981, 911815, 10049700, 10574970, 11389679, 11557028, 11564694, 12824232, 14574404. MetaNetX MNXR102637. Closed in the default model.
- phenylalanine [cytosol] + serine [extracellular] <-> phenylalanine [extracellular] + serine [cytosol]. MAR05502, encoded by SLC7A5. PMID 14770309, 14770310. MetaNetX MNXR105541.
- phenylalanine [cytosol] + tryptophan [extracellular] <-> phenylalanine [extracellular] + tryptophan [cytosol]. MAR05523, encoded by SLC7A5. PMID 14770309, 14770310. MetaNetX MNXR105561.
- Na+ [extracellular] + phenylalanine [extracellular] + serine [cytosol] -> Na+ [cytosol] + phenylalanine [cytosol] + serine [extracellular]. MAR05680, encoded by SLC7A6. PMID 14770309, 14770310. MetaNetX MNXR105692. Closed in the default model.
- phenylalanine [cytosol] + tyrosine [extracellular] -> phenylalanine [extracellular] + tyrosine [cytosol]. MAR05533, encoded by SLC7A5 or ABCA1. PMID 14770309, 14770310. MetaNetX MNXR104997. Closed in the default model.
- Na+ [extracellular] + phenylalanine [extracellular] + tryptophan [cytosol] -> Na+ [cytosol] + phenylalanine [cytosol] + tryptophan [extracellular]. MAR05682, encoded by SLC7A6. PMID 14770309, 14770310. MetaNetX MNXR105694. Closed in the default model.
- phenylalanine [cytosol] + proline [extracellular] -> phenylalanine [extracellular] + proline [cytosol]. MAR05536, encoded by SLC7A5 or ABCA1. PMID 14770309, 14770310. MetaNetX MNXR105571. Closed in the default model.
- Na+ [extracellular] + phenylalanine [extracellular] + tyrosine [cytosol] -> Na+ [cytosol] + phenylalanine [cytosol] + tyrosine [extracellular]. MAR05683, encoded by SLC7A6. PMID 14770309, 14770310. MetaNetX MNXR105695. Closed in the default model.
- phenylalanine [cytosol] + valine [extracellular] -> phenylalanine [extracellular] + valine [cytosol]. MAR05538, encoded by SLC7A5 or ABCA1. PMID 14770309, 14770310. MetaNetX MNXR105185. Closed in the default model.
- Na+ [extracellular] + phenylalanine [extracellular] + proline [cytosol] -> Na+ [cytosol] + phenylalanine [cytosol] + proline [extracellular]. MAR05686, encoded by SLC7A6. PMID 14770309, 14770310. MetaNetX MNXR105698. Closed in the default model.
- phenylalanine [cytosol] + threonine [extracellular] -> phenylalanine [extracellular] + threonine [cytosol]. MAR05539, encoded by SLC7A5 or ABCA1. PMID 14770309, 14770310. MetaNetX MNXR104844. Closed in the default model.
- Na+ [extracellular] + phenylalanine [extracellular] + valine [cytosol] -> Na+ [cytosol] + phenylalanine [cytosol] + valine [extracellular]. MAR05688, encoded by SLC7A6. PMID 14770309, 14770310. MetaNetX MNXR105700. Closed in the default model.
- Na+ [extracellular] + phenylalanine [cytosol] + serine [extracellular] -> Na+ [cytosol] + phenylalanine [extracellular] + serine [cytosol]. MAR05637, encoded by SLC7A6 or SLC7A5. PMID 14770309, 14770310. MetaNetX MNXR105652. Closed in the default model.
- Na+ [extracellular] + phenylalanine [extracellular] + threonine [cytosol] -> Na+ [cytosol] + phenylalanine [cytosol] + threonine [extracellular]. MAR05689, encoded by SLC7A6. PMID 14770309, 14770310. MetaNetX MNXR105701. Closed in the default model.
- Na+ [extracellular] + phenylalanine [cytosol] + tryptophan [extracellular] -> Na+ [cytosol] + phenylalanine [extracellular] + tryptophan [cytosol]. MAR05667, encoded by SLC7A6 or SLC7A5. PMID 14770309, 14770310. MetaNetX MNXR105679. Closed in the default model.
- chloride [extracellular] + 2 Na+ [extracellular] + phenylalanine [extracellular] -> chloride [cytosol] + 2 Na+ [cytosol] + phenylalanine [cytosol]. Transport of L-Phenylalanine by Atb0 Transporter, encoded by SLC6A14. PMID 18195088. MetaNetX MNXR102623. Closed in the default model.
- Na+ [extracellular] + phenylalanine [cytosol] + tyrosine [extracellular] -> Na+ [cytosol] + phenylalanine [extracellular] + tyrosine [cytosol]. MAR05698, encoded by SLC7A6. PMID 14770309, 14770310. MetaNetX MNXR105710. Closed in the default model.
- arginine [cytosol] + H+ [extracellular] + phenylalanine [extracellular] -> arginine [extracellular] + H+ [cytosol] + phenylalanine [cytosol]. Transport of Phenylalanine by Y+Lat1 Or Y+Lat2 with Symport of H, encoded by (SLC7A6 and SLC3A2) or (SLC7A7 and SLC3A2). PMID 11546643, 18195088. MetaNetX MNXR102638.
- Na+ [extracellular] + phenylalanine [cytosol] + proline [extracellular] -> Na+ [cytosol] + phenylalanine [extracellular] + proline [cytosol]. MAR05743, encoded by SLC7A6. PMID 14770309, 14770310. MetaNetX MNXR105750. Closed in the default model.
- chloride [extracellular] + Na+ [extracellular] + phenylalanine [extracellular] -> chloride [cytosol] + Na+ [cytosol] + phenylalanine [cytosol]. Phenylalanine Transport by B0At3, encoded by CLTRN and SLC6A18. Closed in the default model.
- Na+ [extracellular] + phenylalanine [cytosol] + valine [extracellular] -> Na+ [cytosol] + phenylalanine [extracellular] + valine [cytosol]. MAR05773, encoded by SLC7A6. PMID 14770309, 14770310. MetaNetX MNXR105775. Closed in the default model.
- phenylalanine [cytosol] + 3-Methylhistidine [extracellular] <-> phenylalanine [extracellular] + 3-Methylhistidine [cytosol]. Transport of Methyl-Histidine by System L Transport (Lat2) (EC 3.1.1.4), no gene assigned. PMID 2506342.
- Na+ [cytosol] + 3-Methylhistidine [cytosol] -> Na+ [extracellular] + 3-Methylhistidine [extracellular]. Transport of Methyl-Histidine by System N Transport (EC 3.1.1.4), no gene assigned. PMID 2506342. Closed in the default model.
- leucine [cytosol] + 3-Methylhistidine [extracellular] -> leucine [extracellular] + 3-Methylhistidine [cytosol]. Transport of Methyl-Histidine by System L Transport (Lat1) (EC 3.1.1.4), no gene assigned. PMID 2506342. Closed in the default model.
- valine [cytosol] -> valine [extracellular]. MAR05089, encoded by (SLC7A8 and SLC3A2) or SLC7A2 or SLC7A5 or SLC36A1 or SLC7A1 or SLC43A1 or SLC7A7 or SLC7A3 or SLC43A2. PMID 12930836, 16288981, 911815, 10049700, 10574970, 11389679, 11557028, 11564694, 12824232, 14574404. MetaNetX MNXR105190. Closed in the default model.
- Na+ [extracellular] + valine [extracellular] -> Na+ [cytosol] + valine [cytosol]. MAR05314, encoded by SLC6A15 or SLC6A19 or SLC6A14. PMID 12930836, 17322374. MetaNetX MNXR105189. Closed in the default model.
- serine [cytosol] + valine [extracellular] <-> serine [extracellular] + valine [cytosol]. MAR05508, encoded by SLC7A5. PMID 14770309, 14770310. MetaNetX MNXR105547.
- serine [extracellular] -> serine [cytosol]. MAR05079, encoded by (SLC7A8 and SLC3A2) or SLC7A2 or SLC7A5 or SLC36A1 or SLC7A10 or SLC7A1 or SLC43A1 or SLC7A7 or SLC7A3 or SLC43A2. PMID 12930836, 16288981, 911815, 10049700, 10574970, 11389679, 11557028, 11564694, 12824232, 14574404. MetaNetX MNXR104354. Closed in the default model.
- serine [cytosol] + tryptophan [extracellular] <-> serine [extracellular] + tryptophan [cytosol]. MAR05501, encoded by SLC7A5. PMID 14770309, 14770310. MetaNetX MNXR105540.
- serine [cytosol] + tyrosine [extracellular] <-> serine [extracellular] + tyrosine [cytosol]. MAR05503, encoded by SLC7A5. PMID 14770309, 14770310. MetaNetX MNXR105542.
- proline [cytosol] + serine [extracellular] <-> proline [extracellular] + serine [cytosol]. MAR05506, encoded by SLC7A5. PMID 14770309, 14770310. MetaNetX MNXR105545.
- Na+ [extracellular] + proline [extracellular] -> Na+ [cytosol] + proline [cytosol]. MAR05322, encoded by SLC6A7 or SLC6A15 or SLC38A1 or SLC38A2 or SLC38A4 or SLC6A20. PMID 12845534, 10823827, 11452978, 15632147. MetaNetX MNXR103197. Closed in the default model.
- proline [cytosol] -> proline [extracellular]. MAR05087, encoded by SLC7A2 or SLC7A8 or SLC7A5 or SLC36A1 or SLC7A1 or SLC43A1 or SLC7A7 or SLC7A3 or SLC43A2. PMID 12930836, 16288981, 911815, 10049700, 10574970, 11389679, 11557028, 11564694, 12824232, 14574404. MetaNetX MNXR103211. Closed in the default model.
- proline [cytosol] + tyrosine [extracellular] <-> proline [extracellular] + tyrosine [cytosol]. MAR05544, encoded by SLC7A5. PMID 14770309, 14770310. MetaNetX MNXR105575.
- proline [cytosol] + valine [extracellular] <-> proline [extracellular] + valine [cytosol]. MAR05564, encoded by SLC7A5. PMID 14770309, 14770310. MetaNetX MNXR105593.
- proline [cytosol] + threonine [extracellular] <-> proline [extracellular] + threonine [cytosol]. MAR05565, encoded by SLC7A5. PMID 14770309, 14770310. MetaNetX MNXR105594.
- Na+ [extracellular] + proline [extracellular] + serine [cytosol] -> Na+ [cytosol] + proline [cytosol] + serine [extracellular]. MAR05740, encoded by SLC7A6. PMID 14770309, 14770310. MetaNetX MNXR105747. Closed in the default model.
- proline [cytosol] + tryptophan [extracellular] -> proline [extracellular] + tryptophan [cytosol]. MAR05527, encoded by SLC7A5 or ABCA1. PMID 14770309, 14770310. MetaNetX MNXR105565. Closed in the default model.
- Na+ [extracellular] + proline [extracellular] + tryptophan [cytosol] -> Na+ [cytosol] + proline [cytosol] + tryptophan [extracellular]. MAR05742, encoded by SLC7A6. PMID 14770309, 14770310. MetaNetX MNXR105749. Closed in the default model.
- Na+ [extracellular] + proline [cytosol] + serine [extracellular] -> Na+ [cytosol] + proline [extracellular] + serine [cytosol]. MAR05641, encoded by SLC7A6 or SLC7A5. PMID 14770309, 14770310. MetaNetX MNXR105655. Closed in the default model.
- Na+ [extracellular] + proline [extracellular] + tyrosine [cytosol] -> Na+ [cytosol] + proline [cytosol] + tyrosine [extracellular]. MAR05744, encoded by SLC7A6. PMID 14770309, 14770310. MetaNetX MNXR105751. Closed in the default model.
- Na+ [extracellular] + proline [cytosol] + tryptophan [extracellular] -> Na+ [cytosol] + proline [extracellular] + tryptophan [cytosol]. MAR05671, encoded by SLC7A6 or SLC7A5. PMID 14770309, 14770310. MetaNetX MNXR105683. Closed in the default model.
- Na+ [extracellular] + proline [extracellular] + valine [cytosol] -> Na+ [cytosol] + proline [cytosol] + valine [extracellular]. MAR05748, encoded by SLC7A6. PMID 14770309, 14770310. MetaNetX MNXR105755. Closed in the default model.
- Na+ [extracellular] + proline [cytosol] + tyrosine [extracellular] -> Na+ [cytosol] + proline [extracellular] + tyrosine [cytosol]. MAR05701, encoded by SLC7A6. PMID 14770309, 14770310. MetaNetX MNXR105713. Closed in the default model.
- Na+ [extracellular] + proline [extracellular] + threonine [cytosol] -> Na+ [cytosol] + proline [cytosol] + threonine [extracellular]. MAR05749, encoded by SLC7A6. PMID 14770309, 14770310. MetaNetX MNXR105756. Closed in the default model.
- Na+ [extracellular] + proline [cytosol] + valine [extracellular] -> Na+ [cytosol] + proline [extracellular] + valine [cytosol]. MAR05777, encoded by SLC7A6. PMID 14770309, 14770310. MetaNetX MNXR105779. Closed in the default model.
- lysine [cytosol] + Na+ [extracellular] + proline [extracellular] -> lysine [extracellular] + Na+ [cytosol] + proline [cytosol]. MAR05877, encoded by SLC7A6. PMID 14770309, 14770310. MetaNetX MNXR105873. Closed in the default model.
- lysine [extracellular] + proline [cytosol] -> lysine [cytosol] + proline [extracellular]. MAR05917, encoded by SLC7A9 and SLC7A6 and SLC3A1. PMID 14770309, 14770310. MetaNetX MNXR105913. Closed in the default model.
- lysine [cytosol] + Na+ [extracellular] + valine [extracellular] -> lysine [extracellular] + Na+ [cytosol] + valine [cytosol]. MAR05887, encoded by SLC7A6. PMID 14770309, 14770310. MetaNetX MNXR105883. Closed in the default model.
- lysine [extracellular] + valine [cytosol] -> lysine [cytosol] + valine [extracellular]. MAR05919, encoded by SLC7A9 and SLC7A6 and SLC3A1. PMID 14770309, 14770310. MetaNetX MNXR105915. Closed in the default model.
- lysine [cytosol] + Na+ [extracellular] + threonine [extracellular] -> lysine [extracellular] + Na+ [cytosol] + threonine [cytosol]. MAR05892, encoded by SLC7A6. PMID 14770309, 14770310. MetaNetX MNXR105888. Closed in the default model.
- lysine [extracellular] + threonine [cytosol] -> lysine [cytosol] + threonine [extracellular]. MAR05920, encoded by SLC7A9 and SLC7A6 and SLC3A1. PMID 14770309, 14770310. MetaNetX MNXR105916. Closed in the default model.
- lysine [cytosol] + ornithine [mitochondria] + H+ [inner mitochondria] -> H+ [mitochondria] + lysine [mitochondria] + ornithine [cytosol]. MAR06302, encoded by SLC25A15 or SLC25A2. PMID 14598172. MetaNetX MNXR106282. Closed in the default model.
- lysine [mitochondria] + ornithine [cytosol] + H+ [inner mitochondria] -> H+ [mitochondria] + lysine [cytosol] + ornithine [mitochondria]. MAR06301, encoded by SLC25A15 or SLC25A2. PMID 14598172. MetaNetX MNXR106276. Closed in the default model.
- citrulline [mitochondria] + lysine [cytosol] + H+ [inner mitochondria] -> citrulline [cytosol] + H+ [mitochondria] + lysine [mitochondria]. MAR06306, encoded by SLC25A2. PMID 14598172. MetaNetX MNXR106289. Closed in the default model.
- citrulline [cytosol] + H+ [cytosol] + lysine [mitochondria] -> citrulline [mitochondria] + H+ [mitochondria] + lysine [cytosol]. MAR06305, encoded by SLC25A2. PMID 14598172. MetaNetX MNXR106278. Closed in the default model.
- citrulline [mitochondria] + ornithine [cytosol] + H+ [inner mitochondria] -> citrulline [cytosol] + H+ [mitochondria] + ornithine [mitochondria]. MAR06317, encoded by SLC25A15 or SLC25A2. PMID 14598172.
- citrulline [cytosol] + histidine [mitochondria] + H+ [inner mitochondria] -> citrulline [mitochondria] + H+ [mitochondria] + histidine [cytosol]. MAR06315, encoded by SLC25A2. PMID 14598172. MetaNetX MNXR106288. Closed in the default model.
- citrulline [mitochondria] + H+ [inner mitochondria] -> citrulline [cytosol] + H+ [mitochondria]. MAR06327, encoded by SLC25A15 or SLC25A2. PMID 14598172, 8132483. MetaNetX MNXR96735. Closed in the default model.
- citrulline [cytosol] + H+ [cytosol] + ornithine [mitochondria] -> citrulline [mitochondria] + H+ [mitochondria] + ornithine [cytosol]. MAR06318, encoded by SLC25A15 or SLC25A2. PMID 14598172. Closed in the default model.
- citrulline [mitochondria] -> citrulline [cytosol]. Citrulline Mitochondrial Transport via Proton Antiport (EC 3.2.1.14), encoded by SLC25A15 or SLC25A2. PMID 14598172. MetaNetX MNXR96735. Closed in the default model.
- citrulline [cytosol] + ornithine [extracellular] -> citrulline [extracellular] + ornithine [cytosol]. Amino Acid-Polyamine-Organocation (Apc) Tcdb:2.A.3.8.15, encoded by SLC7A9. PMID 14770309, 14770310. MetaNetX MNXR105405. Closed in the default model.
- Na+ [extracellular] + ornithine [cytosol] + proline [extracellular] -> Na+ [cytosol] + ornithine [extracellular] + proline [cytosol]. MAR05879, encoded by SLC7A6. PMID 14770309, 14770310. MetaNetX MNXR105875. Closed in the default model.
- ornithine [extracellular] + tyrosine [cytosol] -> ornithine [cytosol] + tyrosine [extracellular]. MAR05946, encoded by SLC7A9 and SLC7A6 and SLC3A1. PMID 14770309, 14770310. MetaNetX MNXR105941. Closed in the default model.
- Na+ [extracellular] + ornithine [cytosol] + valine [extracellular] -> Na+ [cytosol] + ornithine [extracellular] + valine [cytosol]. MAR05889, encoded by SLC7A6. PMID 14770309, 14770310. MetaNetX MNXR105885. Closed in the default model.
- ornithine [extracellular] + proline [cytosol] -> ornithine [cytosol] + proline [extracellular]. MAR05949, encoded by SLC7A9 and SLC7A6 and SLC3A1. PMID 14770309, 14770310. MetaNetX MNXR105943. Closed in the default model.
- Na+ [extracellular] + ornithine [cytosol] + threonine [extracellular] -> Na+ [cytosol] + ornithine [extracellular] + threonine [cytosol]. MAR05894, encoded by SLC7A6. PMID 14770309, 14770310. MetaNetX MNXR105890. Closed in the default model.
- ornithine [extracellular] + valine [cytosol] -> ornithine [cytosol] + valine [extracellular]. MAR05951, encoded by SLC7A9 and SLC7A6 and SLC3A1. PMID 14770309, 14770310. MetaNetX MNXR105945. Closed in the default model.
- tryptophan [cytosol] + valine [extracellular] -> tryptophan [extracellular] + valine [cytosol]. MAR05529, encoded by SLC7A5 or ABCA1. PMID 14770309, 14770310. MetaNetX MNXR105567. Closed in the default model.
- Na+ [extracellular] + tryptophan [extracellular] -> Na+ [cytosol] + tryptophan [cytosol]. MAR05317, encoded by SLC6A19 or SLC6A14. MetaNetX MNXR104951. Closed in the default model.
- tryptophan [cytosol] -> tryptophan [extracellular]. MAR05080, encoded by (SLC7A8 and SLC3A2) or SLC7A2 or SLC7A5 or SLC16A10 or SLC36A1 or SLC7A1 or SLC43A1 or SLC7A7 or SLC7A3 or SLC43A2. PMID 12930836, 16288981, 911815, 10049700, 10574970, 11389679, 11557028, 11564694, 12824232, 14574404. MetaNetX MNXR104949. Closed in the default model.
- tryptophan [cytosol] + tyrosine [extracellular] <-> tryptophan [extracellular] + tyrosine [cytosol]. MAR05524, encoded by SLC7A5. PMID 14770309, 14770310. MetaNetX MNXR105562.
- threonine [cytosol] + tryptophan [extracellular] -> threonine [extracellular] + tryptophan [cytosol]. MAR05530, encoded by SLC7A5 or ABCA1. PMID 14770309, 14770310. MetaNetX MNXR105568. Closed in the default model.
- threonine [extracellular] -> threonine [cytosol]. MAR05091, encoded by (SLC7A8 and SLC3A2) or SLC7A2 or SLC7A5 or SLC36A1 or SLC7A10 or SLC7A1 or SLC43A1 or SLC7A7 or SLC7A3 or SLC43A2. PMID 12930836, 16288981, 911815, 10049700, 10574970, 11389679, 11557028, 11564694, 12824232, 14574404. MetaNetX MNXR104852. Closed in the default model.
- serine [cytosol] + threonine [extracellular] <-> serine [extracellular] + threonine [cytosol]. MAR05509, encoded by SLC7A5. PMID 14770309, 14770310. MetaNetX MNXR105548.
- Na+ [extracellular] + serine [extracellular] + tryptophan [cytosol] -> Na+ [cytosol] + serine [cytosol] + tryptophan [extracellular]. MAR05636, encoded by SLC7A6 or SLC7A5. PMID 14770309, 14770310. MetaNetX MNXR105651. Closed in the default model.
- Na+ [extracellular] + serine [cytosol] + tryptophan [extracellular] -> Na+ [cytosol] + serine [extracellular] + tryptophan [cytosol]. MAR05665, encoded by SLC7A6 or SLC7A5. PMID 14770309, 14770310. MetaNetX MNXR105677. Closed in the default model.
- Na+ [extracellular] + serine [extracellular] + tyrosine [cytosol] -> Na+ [cytosol] + serine [cytosol] + tyrosine [extracellular]. MAR05638, encoded by SLC7A6 or SLC7A5. PMID 14770309, 14770310. MetaNetX MNXR105653. Closed in the default model.
- Na+ [extracellular] + serine [cytosol] + tyrosine [extracellular] -> Na+ [cytosol] + serine [extracellular] + tyrosine [cytosol]. MAR05695, encoded by SLC7A6. PMID 14770309, 14770310. MetaNetX MNXR105707. Closed in the default model.
- Na+ [extracellular] + serine [extracellular] + valine [cytosol] -> Na+ [cytosol] + serine [cytosol] + valine [extracellular]. MAR05643, encoded by SLC7A6 or SLC7A5. PMID 14770309, 14770310. MetaNetX MNXR105656. Closed in the default model.
- Na+ [extracellular] + serine [cytosol] + valine [extracellular] -> Na+ [cytosol] + serine [extracellular] + valine [cytosol]. MAR05770, encoded by SLC7A6. PMID 14770309, 14770310. MetaNetX MNXR105772. Closed in the default model.
- Na+ [extracellular] + serine [extracellular] + threonine [cytosol] -> Na+ [cytosol] + serine [cytosol] + threonine [extracellular]. MAR05644, encoded by SLC7A6 or SLC1A5 or SLC1A4. PMID 14770309, 14770310. MetaNetX MNXR104349. Closed in the default model.
- Na+ [extracellular] + serine [cytosol] + threonine [extracellular] -> Na+ [cytosol] + serine [extracellular] + threonine [cytosol]. MAR05785, encoded by SLC7A6 or SLC1A5 or SLC1A4. PMID 14770309, 14770310. MetaNetX MNXR104847. Closed in the default model.
- H+ [extracellular] + serine [extracellular] -> H+ [cytosol] + serine [cytosol]. MAR06374, encoded by SLC36A1 or SLC36A4 or SLC36A3 or SLC36A2. PMID 12748860. MetaNetX MNXR104352. Closed in the default model.
- cystine [extracellular] + serine [cytosol] -> cystine [cytosol] + serine [extracellular]. MAR08687, encoded by SLC7A9 and SLC7A6 and SLC3A1. MetaNetX MNXR97039. Closed in the default model.
- Na+ [extracellular] + serine [extracellular] -> Na+ [cytosol] + serine [cytosol]. MAR06375, encoded by SLC6A15 or SLC38A1 or SLC38A2 or SLC38A4 or SLC6A19 or SLC6A14. PMID 12845534, 10823827, 11452978, 15632147. MetaNetX MNXR104346. Closed in the default model.
- serine [cytosol] -> serine [mitochondria]. MAR05114, encoded by SFXN1 or SFXN3. PMID 30442778. MetaNetX MNXR104354.
- serine [cytosol] -> serine [peroxisome]. MAR04468, no gene assigned. MetaNetX MNXR104354. Closed in the default model.
- H+ [cytosol] + Na+ [extracellular] + serine [extracellular] -> H+ [extracellular] + Na+ [cytosol] + serine [cytosol]. MAR06381, encoded by SLC38A5 or SLC38A1 or SLC38A2 or SLC38A4 or SLC6A14. PMID 12845534. MetaNetX MNXR104346. Closed in the default model.
- H+ [cytosol] + 2 Na+ [extracellular] + serine [extracellular] -> H+ [extracellular] + 2 Na+ [cytosol] + serine [cytosol]. MAR08735, encoded by SLC38A5. MetaNetX MNXR104353.
- chloride [extracellular] + 2 Na+ [extracellular] + serine [extracellular] -> chloride [cytosol] + 2 Na+ [cytosol] + serine [cytosol]. MAR09600, encoded by SLC6A9 or SLC6A14. Closed in the default model.
- chloride [extracellular] + Na+ [extracellular] + serine [extracellular] -> chloride [cytosol] + Na+ [cytosol] + serine [cytosol]. Serine Transport by B0At3, encoded by CLTRN and SLC6A18. Closed in the default model.
- threonine [cytosol] + tyrosine [extracellular] -> threonine [extracellular] + tyrosine [cytosol]. MAR05547, encoded by SLC7A5 or SLC4A5. PMID 14770309, 14770310. MetaNetX MNXR105578. Closed in the default model.
- Na+ [extracellular] + threonine [extracellular] -> Na+ [cytosol] + threonine [cytosol]. MAR05326, encoded by SLC6A15 or SLC38A1 or SLC38A2 or SLC38A4 or SLC6A14. PMID 12845534, 10823827, 11452978, 15632147. MetaNetX MNXR104842. Closed in the default model.
- threonine [cytosol] + valine [extracellular] <-> threonine [extracellular] + valine [cytosol]. MAR05572, encoded by SLC7A5. PMID 14770309, 14770310. MetaNetX MNXR105601.
- Na+ [extracellular] + threonine [extracellular] + tryptophan [cytosol] -> Na+ [cytosol] + threonine [cytosol] + tryptophan [extracellular]. MAR05787, encoded by SLC7A6. PMID 14770309, 14770310. MetaNetX MNXR105786. Closed in the default model.
- Na+ [extracellular] + threonine [cytosol] + tryptophan [extracellular] -> Na+ [cytosol] + threonine [extracellular] + tryptophan [cytosol]. MAR05674, encoded by SLC7A6 or SLC7A5. PMID 14770309, 14770310. MetaNetX MNXR105686. Closed in the default model.
- Na+ [extracellular] + phenylalanine [cytosol] + threonine [extracellular] -> Na+ [cytosol] + phenylalanine [extracellular] + threonine [cytosol]. MAR05788, encoded by SLC7A6. PMID 14770309, 14770310. MetaNetX MNXR105787. Closed in the default model.
- Na+ [extracellular] + threonine [cytosol] + tyrosine [extracellular] -> Na+ [cytosol] + threonine [extracellular] + tyrosine [cytosol]. MAR05704, encoded by SLC7A6. PMID 14770309, 14770310. MetaNetX MNXR105716. Closed in the default model.
- Na+ [extracellular] + threonine [extracellular] + tyrosine [cytosol] -> Na+ [cytosol] + threonine [cytosol] + tyrosine [extracellular]. MAR05789, encoded by SLC7A6. PMID 14770309, 14770310. MetaNetX MNXR105788. Closed in the default model.
- Na+ [extracellular] + threonine [cytosol] + valine [extracellular] -> Na+ [cytosol] + threonine [extracellular] + valine [cytosol]. MAR05779, encoded by SLC7A6. PMID 14770309, 14770310. MetaNetX MNXR105781. Closed in the default model.
- Na+ [extracellular] + proline [cytosol] + threonine [extracellular] -> Na+ [cytosol] + proline [extracellular] + threonine [cytosol]. MAR05792, encoded by SLC7A6. PMID 14770309, 14770310. MetaNetX MNXR105790. Closed in the default model.
- H+ [extracellular] + proline [extracellular] -> H+ [cytosol] + proline [cytosol]. MAR06373, encoded by SLC36A1 or SLC36A4 or SLC36A3 or SLC36A2. PMID 12748860. MetaNetX MNXR103211. Closed in the default model.
- glutamate [mitochondria] + proline [cytosol] -> glutamate [cytosol] + proline [mitochondria]. MAR04963, no gene assigned. PMID 11004451, 8898903. MetaNetX MNXR105403. Closed in the default model.
- cystine [extracellular] + glutamate [cytosol] -> cystine [cytosol] + glutamate [extracellular]. MAR04931, encoded by SLC7A11 and SLC3A2. PMID 14770309, 14770310. MetaNetX MNXR97013.
- glutamate [extracellular] + H+ [extracellular] + K+ [cytosol] + 3 Na+ [extracellular] -> glutamate [cytosol] + H+ [cytosol] + K+ [extracellular] + 3 Na+ [cytosol]. MAR04932, encoded by SLC1A3 or SLC1A6 or SLC1A1 or SLC1A2 or SLC1A7. PMID 14530974. MetaNetX MNXR100302. Closed in the default model.
- ATP [cytosol] + glutamate [cytosol] + H2O [cytosol] -> ADP [cytosol] + glutamate [extracellular] + H+ [cytosol] + Pi [cytosol]. MAR05332, encoded by SLC17A6 or SLC17A7 or SLC17A8. MetaNetX MNXR100297. Closed in the default model.
- glutamate [extracellular] + Na+ [extracellular] -> glutamate [cytosol] + Na+ [cytosol]. MAR05330, encoded by SLC1A3 or SLC1A6 or SLC1A1 or SLC1A2 or SLC1A7 or SLC6A19 or SLC25A20. PMID 10823827. MetaNetX MNXR100285. Closed in the default model.
- aspartate [mitochondria] + glutamate [cytosol] + H+ [inner mitochondria] -> aspartate [cytosol] + glutamate [mitochondria] + H+ [mitochondria]. MAR03825, encoded by SLC25A13 or SLC25A12. PMID 14598172, 18406340. MetaNetX MNXR96084. Closed in the default model.
- aspartate [cytosol] -> aspartate [extracellular]. MAR09737, no gene assigned. Closed in the default model.
- aspartate [extracellular] + Na+ [extracellular] -> aspartate [cytosol] + Na+ [cytosol]. MAR05328, encoded by SLC1A3 or SLC1A6 or SLC1A1 or SLC1A2 or SLC25A20. PMID 10823827. MetaNetX MNXR96086. Closed in the default model.
- 3-sulfinoalanine [cytosol] + aspartate [mitochondria] <-> 3-sulfinoalanine [mitochondria] + aspartate [cytosol]. MAR03863, encoded by SLC25A13 or SLC25A12. MetaNetX MNXR94977.
- 3-sulfinoalanine [mitochondria] + glutamate [cytosol] + H+ [inner mitochondria] -> 3-sulfinoalanine [cytosol] + glutamate [mitochondria] + H+ [mitochondria]. MAR03864, encoded by SLC25A13 or SLC25A12. Closed in the default model.
- aspartate [extracellular] + H+ [extracellular] + K+ [cytosol] + 3 Na+ [extracellular] -> aspartate [cytosol] + H+ [cytosol] + K+ [extracellular] + 3 Na+ [cytosol]. MAR05447, encoded by SLC1A3 or SLC1A6 or SLC1A1 or SLC1A2 or SLC1A7. PMID 14530974. MetaNetX MNXR96108. Closed in the default model.
- aspartate [extracellular] + Na+ [extracellular] + proline [cytosol] -> aspartate [cytosol] + Na+ [cytosol] + proline [extracellular]. Aspartate Intake by System Asct-1 Transporter, encoded by SLC1A4. PMID 14502423, 11824937. MetaNetX MNXR96096.
- 2 Na+ [extracellular] + proline [extracellular] -> 2 Na+ [cytosol] + proline [cytosol]. MAR08938, encoded by SLC6A7. Closed in the default model.
- proline [cytosol] + H+ [inner mitochondria] -> H+ [mitochondria] + proline [mitochondria]. MAR05125, no gene assigned. PMID 11004451. MetaNetX MNXR103213. Closed in the default model.
- proline [mitochondria] + H+ [inner mitochondria] -> H+ [mitochondria] + proline [cytosol]. MAR05126, no gene assigned. MetaNetX MNXR103213. Closed in the default model.
- H+ [lysosome] + proline [lysosome] <-> H+ [cytosol] + proline [cytosol]. Transport of L-Proline   via Proton Symport, Reversible, Lysosomal (EC 1.14.11.2), encoded by SLC36A1. PMID 11390972, 11959859. MetaNetX MNXR103211.
- proline [cytosol] -> proline [mitochondria]. Transport of L-Proline, Mitochondrial (EC 1.5.99.8), no gene assigned. MetaNetX MNXR103213. Closed in the default model.
- glutamate [extracellular] + Na+ [extracellular] + proline [cytosol] -> glutamate [cytosol] + Na+ [cytosol] + proline [extracellular]. Glutamate Intake by System Asct-1 Transporter, encoded by SLC1A4. PMID 14502423, 11824937. MetaNetX MNXR100286.
- glutamate [cytosol] + H+ [cytosol] -> glutamate [mitochondria] + H+ [mitochondria]. MAR05122, encoded by SLC25A22 or SLC25A18. PMID 14598172, 8132483. MetaNetX MNXR100300. Closed in the default model.
- glutamate [cytosol] -> glutamate [endoplasmic reticulum]. MAR08888, no gene assigned. MetaNetX MNXR100301. Closed in the default model.
- glutamate [cytosol] + orotate [extracellular] -> glutamate [extracellular] + orotate [cytosol]. Orotate-Glutamate Antiport (EC 3.1.1.31), encoded by SLC22A7. MetaNetX MNXR102228. Closed in the default model.
- chloride [extracellular] + glutamate [extracellular] + Na+ [extracellular] -> chloride [cytosol] + glutamate [cytosol] + Na+ [cytosol]. Glutamate Transport by B0At3, encoded by CLTRN and SLC6A18. Closed in the default model.
- orotate [cytosol] <-> orotate [extracellular]. MAR04875, no gene assigned. PMID 7419607. MetaNetX MNXR102230.
- H+ [extracellular] + orotate [extracellular] -> H+ [cytosol] + orotate [cytosol]. Orotate Transporter, no gene assigned. PMID 21749716. MetaNetX MNXR102227. Closed in the default model.
- chloride [extracellular] + Na+ [extracellular] + proline [extracellular] -> chloride [cytosol] + Na+ [cytosol] + proline [cytosol]. MAR09617, encoded by SLC6A7. Closed in the default model.
- chloride [extracellular] + 2 Na+ [extracellular] + proline [extracellular] -> chloride [cytosol] + 2 Na+ [cytosol] + proline [cytosol]. Transport of L-Proline by the Apical Imino Amino Acid Transporters, encoded by CLTRN and SLC6A20. PMID 19657969, 15632147, 18195088, 18400692. MetaNetX MNXR103192. Closed in the default model.
- ornithine [extracellular] + threonine [cytosol] -> ornithine [cytosol] + threonine [extracellular]. MAR05952, encoded by SLC7A9 and SLC7A6 and SLC3A1. PMID 14770309, 14770310. MetaNetX MNXR105946. Closed in the default model.
- Na+ [extracellular] + threonine [extracellular] + valine [cytosol] -> Na+ [cytosol] + threonine [cytosol] + valine [extracellular]. MAR05794, encoded by SLC7A6. PMID 14770309, 14770310. MetaNetX MNXR105791. Closed in the default model.
- threonine [cytosol] -> threonine [mitochondria]. MAR05117, no gene assigned. PMID 911815, 12930836, 16288981. MetaNetX MNXR104852. Closed in the default model.
- tyrosine [cytosol] + valine [extracellular] <-> tyrosine [extracellular] + valine [cytosol]. MAR05546, encoded by SLC7A5. PMID 14770309, 14770310. MetaNetX MNXR105577.
- Na+ [extracellular] + tyrosine [extracellular] -> Na+ [cytosol] + tyrosine [cytosol]. MAR05318, encoded by SLC6A19 or SLC6A14. MetaNetX MNXR105004. Closed in the default model.
- tyrosine [cytosol] -> tyrosine [extracellular]. MAR05074, encoded by (SLC7A8 and SLC3A2) or SLC7A2 or SLC7A5 or SLC16A10 or SLC36A1 or SLC7A1 or SLC43A1 or SLC7A7 or SLC7A3 or SLC43A2. PMID 12930836, 16288981, 911815, 10049700, 10574970, 11389679, 11557028, 11564694, 12824232, 14574404. MetaNetX MNXR105002. Closed in the default model.
- Na+ [extracellular] + tryptophan [cytosol] + tyrosine [extracellular] -> Na+ [cytosol] + tryptophan [extracellular] + tyrosine [cytosol]. MAR05697, encoded by SLC7A6. PMID 14770309, 14770310. MetaNetX MNXR105709. Closed in the default model.
- Na+ [extracellular] + tryptophan [extracellular] + tyrosine [cytosol] -> Na+ [cytosol] + tryptophan [cytosol] + tyrosine [extracellular]. MAR05668, encoded by SLC7A6 or SLC7A5. PMID 14770309, 14770310. MetaNetX MNXR105680. Closed in the default model.
- Na+ [extracellular] + tryptophan [cytosol] + valine [extracellular] -> Na+ [cytosol] + tryptophan [extracellular] + valine [cytosol]. MAR05772, encoded by SLC7A6. PMID 14770309, 14770310. MetaNetX MNXR105774. Closed in the default model.
- Na+ [extracellular] + tryptophan [extracellular] + valine [cytosol] -> Na+ [cytosol] + tryptophan [cytosol] + valine [extracellular]. MAR05673, encoded by SLC7A6 or SLC7A5. PMID 14770309, 14770310. MetaNetX MNXR105685. Closed in the default model.
- tryptophan [cytosol] + 3-hydroxy-L-kynurenine [extracellular] <-> 3-hydroxy-L-kynurenine [cytosol] + tryptophan [extracellular]. Transport of 3-Hydroxy-L-Kynurenine, encoded by SLC7A5.